AGORA2 Escherichia coli DEC9B: Folate metabolism
Organism: Escherichia coli DEC9B
27 reactions and 33 genes.

1. 4-amino-4-deoxychorismate synthase, EC 2.6.1.85
   chorismate + L-glutamine => 4-amino-4-deoxychorismate + L-glutamate  (cytosol)
   Genes: BD08_RS05805 or BD08_RS17595 or BD08_RS14810 or WP_000108913.1

2. 4-aminobenzoate synthase, EC 4.1.3.38
   4-amino-4-deoxychorismate => 4-Aminobenzoate + H+ + Pyruvate  (cytosol)
   Genes: BD08_RS18520 or WP_000478703.1

3. dihydropteroate synthase, EC 2.5.1.15
   2-Amino-4-hydroxy-6-hydroxymethyl-7,8-dihydropteridine + 4-Aminobenzoate => Dihydropteroate + H2O  (cytosol)
   Genes: (WP_000764731.1 or BD08_RS06630) or WP_000445231.1

4. dihydrofolate synthase, EC 6.3.2.12
   ATP + Dihydropteroate + L-glutamate => ADP + 7,8-Dihydrofolate + H+ + phosphate  (cytosol)
   Genes: BD08_RS11710 and BD08_RS11710

5. dihydrofolate reductase, EC 1.5.1.3
   7,8-Dihydrofolate + NADP+ <=> Folate + NADPH  (cytosol)
   Genes: BD08_RS16020 or (WP_000624375.1 or BD08_RS00095)

6. Dihydrofolate Reductase, EC 1.5.1.3
   7,8-Dihydrofolate + H+ + NADPH <=> NADP+ + 5,6,7,8-Tetrahydrofolate  (cytosol)
   Genes: BD08_RS16020 or (WP_000624375.1 or BD08_RS00095)

7. 5-Formyltetrahydrofolate:L-glutamate N-formiminotransferase
   5-formyltetrahydrofolate(2-) + L-glutamate <=> H+ + N-Formyl-L-glutamate + 5,6,7,8-Tetrahydrofolate  (cytosol)
   Genes: WP_000004477.1 or BD08_RS06095

8. TetrahydrofolateL-glutamate gamma-ligase (ADP-forming), EC 6.3.2.17
   ATP + L-glutamate + 5,6,7,8-Tetrahydrofolate => ADP + H+ + phosphate + Tetrahydrofolyl-[Glu](2)  (cytosol)
   Genes: BD08_RS11710 and BD08_RS11710

9. Glutamate formiminotransferase (EC 2.1.2.5) @ Glutamate formyltransferase
   5-Formiminotetrahydrofolate + L-glutamate <=> N-Formimidoyl-L-glutamate + H+ + 5,6,7,8-Tetrahydrofolate  (cytosol)
   Genes: BD08_RS06095 or WP_000004477.1

10. Glycine Cleavage System, EC 2.1.2.10
   Glycine + NAD+ + 5,6,7,8-Tetrahydrofolate => CO2 + 5,10-Methylenetetrahydrofolate + NADH + Ammonium  (cytosol)
   Genes: WP_001028614.1 or BD08_RS10670

11. methylenetetrahydrofolate reductase NADPH2, EC 1.5.1.20
   5-Methyltetrahydrofolate + NADP+ <=> 2 H+ + 5,10-Methylenetetrahydrofolate + NADPH  (cytosol)
   Genes: BD08_RS02820 or WP_000007523.1

12. Methylenetetrahydrofolate Dehydrogenase (NADP), EC 1.5.1.5
   5,10-Methylenetetrahydrofolate + NADP+ <=> 5,10-Methenyltetrahydrofolate + NADPH  (cytosol)
   Genes: BD08_RS21230 and BD08_RS21230

13. aminomethyltransferase
   5-formyltetrahydrofolate(2-) + H+ <=> H2O + 5,10-Methenyltetrahydrofolate  (cytosol)
   Genes: BD08_RS10670 or WP_001028614.1

14. Methenyltetrahydrofolate Cyclohydrolase, EC 3.5.4.9
   H2O + 5,10-Methenyltetrahydrofolate <=> 10-Formyltetrahydrofolate + H+  (cytosol)
   Genes: BD08_RS21230 and BD08_RS21230

15. Folylpolyglutamate Synthetase (10Fthf), EC 6.3.2.17
   10-Formyltetrahydrofolate + ATP + 4 L-glutamate => 10-formyltetrahydrofolate-[Glu](5) + ADP + 3 H2O + H+ + phosphate  (cytosol)
   Genes: BD08_RS11710 and BD08_RS11710

16. formyltetrahydrofolate deformylase, EC 3.5.1.10
   10-Formyltetrahydrofolate + H2O => Formate + H+ + 5,6,7,8-Tetrahydrofolate  (cytosol)
   Genes: BD08_RS17910 or WP_000555849.1

17. rxn03005
   N2-Formyl-N1-(5-phospho-D-ribosyl)glycinamide + 2 H+ + 5,6,7,8-Tetrahydrofolate <=> N1-(5-Phospho-D-ribosyl)glycinamide + H2O + 5,10-Methenyltetrahydrofolate  (cytosol)
   Genes: BD08_RS10670 or WP_001028614.1

18. dihydropteroate synthase, EC 2.5.1.15
   2-Amino-4-hydroxy-6-hydroxymethyl-7,8-dihydropteridine diphosphate + 4-Aminobenzoate => Dihydropteroate + Diphosphate  (cytosol)
   Genes: (BD08_RS06630 or WP_000764731.1) or WP_000445231.1

19. alkaline phosphatase (Dihydroneopterin), EC 3.1.3.1
   7,8-dihydroneopterin 3-triphosphate(4-) + 3 H2O => Dihydroneopterin + 2 H+ + 3 phosphate  (cytosol)
   Genes: BD08_RS21940 or WP_001342331.1 or WP_001180891.1

20. dihydroneopterin aldolase, EC 4.1.2.25
   Dihydroneopterin => 2-Amino-4-hydroxy-6-hydroxymethyl-7,8-dihydropteridine + glycolaldehyde  (cytosol)
   Genes: BD08_RS07665

21. 2-amino-4-hydroxy-6-hydroxymethyldihydropteridine diphosphokinase, EC 2.7.6.3
   2-Amino-4-hydroxy-6-hydroxymethyl-7,8-dihydropteridine + ATP => 2-Amino-4-hydroxy-6-hydroxymethyl-7,8-dihydropteridine diphosphate + AMP + H+  (cytosol)
   Genes: BD08_RS23270

22. Meso-diaminopimelate D-dehydrogenase, EC 1.4.1.16
   meso-2,6-Diaminoheptanedioate + H2O + NADP+ <=> H+ + L-2-Amino-6-oxopimelate + NADPH + Ammonium  (cytosol)
   Genes: WP_000373048.1

23. 5-Formethyltetrahydrofolate Cyclo-Ligase, EC 6.3.3.2
   5-formyltetrahydrofolate(2-) + ATP => ADP + 5,10-Methenyltetrahydrofolate + phosphate  (cytosol)
   Genes: BD08_RS08205 or WP_000192748.1

24. GTP 7, 8-8, 9-Dihydrolase, EC 3.5.4.16
   GTP + H2O => Formamidopyrimidine nucleoside triphosphate  (cytosol)
   Genes: BD08_RS12775 or (WP_001065700.1 or BD08_RS03990)

25. Formamidopyrimidine Nucleoside Triphosphate 7, 8-8, 9-Dihydrolase, EC 3.5.4.16
   Formamidopyrimidine nucleoside triphosphate + H2O => 2,5-Diaminopyrimidine nucleoside triphosphate + Formate + H+  (cytosol)
   Genes: BD08_RS12775 or (BD08_RS03990 or WP_001065700.1)

26. GTP 7, 8-8, 9-Dihydrolase, EC 3.5.4.16
   2,5-Diaminopyrimidine nucleoside triphosphate => 2,5-Diamino-6-(5-triphosphoryl-3,4-trihydroxy-2-oxopentyl)- amino-4-oxopyrimidine  (cytosol)
   Genes: BD08_RS12775 or (BD08_RS03990 or WP_001065700.1)

27. 2-Amino-4-Hydroxy-6- (Erythro-1, 2, 3-Trihydroxypropyl) Dihydropteridine Triphosphate 7, 8-8, 9-Dihydrolase, EC 3.5.4.16
   7,8-dihydroneopterin 3-triphosphate(4-) + H2O => 2,5-Diamino-6-(5-triphosphoryl-3,4-trihydroxy-2-oxopentyl)- amino-4-oxopyrimidine  (cytosol)
   Genes: BD08_RS12775 or (BD08_RS03990 or WP_001065700.1)